Cardiolipin Biosynthesis CL(16:1(9Z)/20:2(11Z,14Z)/22:6(4Z,7Z,10Z,13Z,16Z,19Z)/20:5(5Z,8Z,11Z,14Z,17Z)) (SMP0210772)

Organism: Homo sapiens
Category: Metabolic

Summary:
Cardiolipin (CL) is an important component of the inner mitochondrial membrane where it constitutes about 20% of the total lipid composition. It is essential for the optimal function of numerous enzymes that are involved in mitochondrial energy metabolism (Wikipedia). Cardiolipin biosynthesis occurs mainly in the mitochondria, but there also exists an alternative synthesis route for CDP-diacylglycerol that takes place in the endoplasmic reticulum. This second route may supplement this pathway. All membrane-localized enzymes are coloured dark green in the image. First, dihydroxyacetone phosphate (or glycerone phosphate) from glycolysis is used by the cytosolic enzyme glycerol-3-phosphate dehydrogenase [NAD(+)] to synthesize sn-glycerol 3-phosphate. Second, the mitochondrial outer membrane enzyme glycerol-3-phosphate acyltransferase esterifies an acyl-group to the sn-1 position of sn-glycerol 3-phosphate to form 1-acyl-sn-glycerol 3-phosphate (lysophosphatidic acid or LPA). Third, the enzyme 1-acyl-sn-glycerol-3-phosphate acyltransferase converts LPA into phosphatidic acid (PA or 1,2-diacyl-sn-glycerol 3-phosphate) by esterifying an acyl-group to the sn-2 position of the glycerol backbone. PA is then transferred to the inner mitochondrial membrane to continue cardiolipin synthesis. Fourth, magnesium-dependent phosphatidate cytidylyltransferase catalyzes the conversion of PA into CDP-diacylglycerol. Fifth, CDP-diacylglycerol--glycerol-3-phosphate 3-phosphatidyltransferase synthesizes phosphatidylglycerophosphate (PGP). Sixth, phosphatidylglycerophosphatase and protein-tyrosine phosphatase dephosphorylates PGP to form phosphatidylglycerol (PG). Last, cardiolipin synthase catalyzes the synthesis of cardiolipin by transferring a phosphatidyl group from a second CDP-diacylglycerol to PG. It requires a divalent metal cation cofactor.

Reactions among these elements:
1. Dihydroxyacetone phosphate + NADH => Glycerol 3-phosphate + NAD; catalyst: Glycerol-3-phosphate dehydrogenase [NAD(+)], cytoplasmic (GPD1)
2. LysoPA(16:1(9Z)/0:0) + Eicosadienoyl-CoA => Coenzyme A + PA(16:1(9Z)/20:2(11Z,14Z)); catalyst: 1-Acyl-sn-glycerol-3-phosphate acyltransferase epsilon

Proteins:
Glycerol-3-phosphate dehydrogenase [NAD(+)], cytoplasmic (GPD1, P21695); 1-Acyl-sn-glycerol-3-phosphate acyltransferase epsilon (AGPAT5, Q9NUQ2); Phosphatidate cytidylyltransferase 2 (CDS2, O95674); CDP-diacylglycerol--glycerol-3-phosphate 3-phosphatidyltransferase, mitochondrial (PGS1, Q32NB8); Phosphatidylglycerophosphatase and protein-tyrosine phosphatase 1 (PTPMT1, Q8WUK0); Cardiolipin synthase (CRLS1, Q9UJA2); Glycerol-3-phosphate acyltransferase

Genes in the diagram:
GPAM

Metabolites:
Coenzyme A; Cytidine monophosphate; Cytidine triphosphate; Dihydroxyacetone phosphate; Eicosadienoyl-CoA; Glycerol 3-phosphate; Hydrogen Ion; LysoPA(16:1(9Z)/0:0); NAD; NADH; PA(16:1(9Z)/20:2(11Z,14Z)); PG(16:0/16:0); Phosphate; Pyrophosphate; Water

References:
PMID 16678169, PMID 21173190, PMID 22409430, PMID 16460752, PMID 24549054, PMID 7772607, PMID 14702039, PMID 17974005